Cardiolipin Biosynthesis CL(i-12:0/13:0/i-16:0/20:0) (SMP0670126)

Organism: Rattus norvegicus
Category: Metabolite Pathway / Metabolic
Propagated by homology from SMP0228216

Summary
Cardiolipin (CL) is an important component of the inner mitochondrial membrane where it constitutes about 20% of the total lipid composition. It is essential for the optimal function of numerous enzymes that are involved in mitochondrial energy metabolism (Wikipedia). Cardiolipin biosynthesis occurs mainly in the mitochondria, but there also exists an alternative synthesis route for CDP-diacylglycerol that takes place in the endoplasmic reticulum. This second route may supplement this pathway. All membrane-localized enzymes are coloured dark green in the image. First, dihydroxyacetone phosphate (or glycerone phosphate) from glycolysis is used by the cytosolic enzyme glycerol-3-phosphate dehydrogenase [NAD(+)] to synthesize sn-glycerol 3-phosphate. Second, the mitochondrial outer membrane enzyme glycerol-3-phosphate acyltransferase esterifies an acyl-group to the sn-1 position of sn-glycerol 3-phosphate to form 1-acyl-sn-glycerol 3-phosphate (lysophosphatidic acid or LPA). Third, the enzyme 1-acyl-sn-glycerol-3-phosphate acyltransferase converts LPA into phosphatidic acid (PA or 1,2-diacyl-sn-glycerol 3-phosphate) by esterifying an acyl-group to the sn-2 position of the glycerol backbone. PA is then transferred to the inner mitochondrial membrane to continue cardiolipin synthesis. Fourth, magnesium-dependent phosphatidate cytidylyltransferase catalyzes the conversion of PA into CDP-diacylglycerol. Fifth, CDP-diacylglycerol--glycerol-3-phosphate 3-phosphatidyltransferase synthesizes phosphatidylglycerophosphate (PGP). Sixth, phosphatidylglycerophosphatase and protein-tyrosine phosphatase dephosphorylates PGP to form phosphatidylglycerol (PG). Last, cardiolipin synthase catalyzes the synthesis of cardiolipin by transferring a phosphatidyl group from a second CDP-diacylglycerol to PG. It requires a divalent metal cation cofactor.

References
PMID 15057822, PMID 22673903, PMID 15489334, PMID 15632090